One subsystem of L_lactis_NZ9000 (DriesClose/Validation-PaRMMoSaHN), a genome-scale metabolic model of an organism or community that the file does not name: 81 reactions and 9 genes.

1. 2,5-dioxopentanoate:NADP+ 5-oxidoreductase, EC 1.2.1.3, 1.1.1.70
   H2O + NADP + 2,5-Dioxopentanoate ⇌ 2 H+ + 2-Oxoglutarate + NADPH  (cytosol)
   Genes: KDHFCO_12640

2. Ethanol:NAD+ oxidoreductase, EC 1.1.1.1
   NAD + Ethanol ⇌ H+ + NADH + Acetaldehyde  (cytosol)
   Genes: KDHFCO_04990 or KDHFCO_12640

3. Acetaldehyde:NAD+ oxidoreductase, EC 1.2.1.3, 1.1.1.70
   H2O + NAD + Acetaldehyde → 2 H+ + NADH + Acetate  (cytosol)
   Genes: KDHFCO_12640

4. 3-aminopropanal:NAD+ oxidoreductase, EC 1.2.1.3, 1.1.1.70
   2 H+ + NADH + beta-Alanine ⇌ H2O + NAD + 3-Aminopropanal  (cytosol)
   Genes: KDHFCO_12640

5. Glycerol:NAD+ oxidoreductase, EC 1.1.1.1
   NAD + Glycerol ⇌ H+ + NADH + D-Glyceraldehyde  (cytosol)
   Genes: KDHFCO_01455 or KDHFCO_01865 or KDHFCO_04990 or KDHFCO_06540 or KDHFCO_10675 or KDHFCO_12640

6. D-Glyceraldehyde:NAD+ oxidoreductase, EC 1.2.1.3, 1.1.1.70
   H2O + NAD + D-Glyceraldehyde → 2 H+ + NADH + Glycerate  (cytosol)
   Genes: KDHFCO_12640

7. Butanoate:CoA ligase (AMP-forming), EC 6.2.1.2, 6.2.1.3
   ATP + CoA + Butyrate → PPi + H+ + AMP + Butyryl-CoA  (cytosol)
   Genes: KDHFCO_09475

8. hexadecanoyl-CoA:NADP+ trans-2-oxidoreductase, EC 1.3.1.38
   H+ + NADPH + (2E)-Hexadecenoyl-CoA → NADP + Palmitoyl-CoA  (cytosol)
   Genes: KDHFCO_09250

9. Palmitate:CoA ligase (AMP-forming), EC 6.2.1.2, 6.2.1.3
   ATP + CoA + Palmitate → PPi + H+ + AMP + Palmitoyl-CoA  (cytosol)
   Genes: KDHFCO_09475

10. 4-Aminobutyraldehyde:NAD+ oxidoreductase, EC 1.2.1.3, 1.1.1.70
   H2O + NADP + 4-Aminobutanal → 2 H+ + NADPH + GABA  (cytosol)
   Genes: KDHFCO_12640

11. Retinol:NAD+ oxidoreductase, EC 1.1.1.1
   NAD + Retinol ⇌ H+ + NADH + Retinal  (cytosol)
   Genes: KDHFCO_00495 or KDHFCO_04990 or KDHFCO_12640

12. Propane-1,3-diol:NAD+ 1-oxidoreductase, EC 1.1.1.1
   H+ + NADH + Propanal ⇌ NAD + Optal  (cytosol)
   Genes: KDHFCO_04990 or KDHFCO_12640

13. 4-aminobutanal:NAD+ 1-oxidoreductase, EC 1.2.1.3, 1.1.1.70
   H2O + NAD + 4-Aminobutanal → 2 H+ + NADH + GABA  (cytosol)
   Genes: KDHFCO_12640

14. Phenylethylalcohol:NAD+ oxidoreductase, EC 1.1.1.1
   NAD + 2-phenylethanol ⇌ H+ + NADH + alpha-Tolualdehyde  (cytosol)
   Genes: KDHFCO_04990 or KDHFCO_12640

15. Indole-3-acetaldehyde:NAD+ oxidoreductase, EC 1.2.1.3, 1.1.1.70
   H2O + NAD + Indoleacetaldehyde ⇌ 2 H+ + NADH + Indoleacetate  (cytosol)
   Genes: KDHFCO_12640

16. 2-Propyn-1-al:NAD+ oxidoreductase, EC 1.2.1.3, 1.1.1.70
   H2O + NAD + 2-Propyn-1-al ⇌ 2 H+ + NADH + Propynoate  (cytosol)
   Genes: KDHFCO_12640

17. D-Glucuronolactone:NAD+ oxidoreductase, EC 1.2.1.3, 1.1.1.70
   2 H2O + NAD + Glucurone → 3 H+ + NADH + D-Glucarate  (cytosol)
   Genes: KDHFCO_12640

18. 4-Trimethylammoniobutanal:NAD+ 1-oxidoreductase, EC 1.2.1.3, 1.1.1.70
   H2O + NAD + 4-Trimethylammoniobutanal ⇌ 2 H+ + NADH + gamma-butyrobetaine  (cytosol)
   Genes: KDHFCO_12640

19. 3,4-Dihydroxyphenylacetaldehyde:NAD+ oxidoreductase, EC 1.2.1.3, 1.1.1.70
   H2O + NAD + Protocatechuatealdehyde ⇌ 2 H+ + NADH + Homoprotocatechuate  (cytosol)
   Genes: KDHFCO_12640

20. trans-Oct-2-enoyl-CoA reductase, EC 1.3.1.38
   H+ + NADPH + (2E)-Octenoyl-CoA → NADP + Octanoyl-CoA  (cytosol)
   Genes: KDHFCO_09250

21. trans-Dodec-2-enoyl-CoA reductase, EC 1.3.1.38
   H+ + NADPH + (2E)-Dodecenoyl-CoA → NADP + Lauroyl-CoA  (cytosol)
   Genes: KDHFCO_09250

22. (S)-Methylmalonate semialdehyde:NAD+ oxidoreductase, EC 1.2.1.3, 1.1.1.70
   H2O + NAD + 3-Oxo-2-methylpropanoate ⇌ 2 H+ + NADH + Methylmalonate  (cytosol)
   Genes: KDHFCO_12640

23. trans-Tetradec-2-enoyl-CoA reductase, EC 1.3.1.38
   H+ + NADPH + (2E)-Tetradecenoyl-CoA → NADP + Myristoyl-CoA  (cytosol)
   Genes: KDHFCO_09250

24. Imidazole acetaldehyde:NAD+ oxidoreductase, EC 1.2.1.3, 1.1.1.70
   H2O + NAD + Imidazole acetaldehyde ⇌ 2 H+ + NADH + 4-Imidazoleacetate  (cytosol)
   Genes: KDHFCO_12640

25. 4-Hydroxyphenylethanol:NAD+ oxidoreductase, EC 1.1.1.1
   NAD + Tyrosol ⇌ H+ + NADH + 4-Hydroxyphenylacetaldehyde  (cytosol)
   Genes: KDHFCO_04990 or KDHFCO_12640

26. trans-Dec-2-enoyl-CoA reductase, EC 1.3.1.38
   H+ + NADPH + (2E)-Decenoyl-CoA → NADP + Decanoyl-CoA  (cytosol)
   Genes: KDHFCO_09250

27. rxn03282, EC 1.1.1.1
   NAD + 5beta-Cholestane-3alpha,7alpha,26-triol ⇌ H+ + NADH + 3alpha,7alpha-Dihydroxy-5beta-cholestan-26-al  (cytosol)
   Genes: KDHFCO_04990 or KDHFCO_12640

28. 3alpha,7alpha-Dihydroxy-5beta-cholestan-26-al:NAD+ oxidoreductase, EC 1.2.1.3, 1.1.1.70
   H2O + NAD + 3alpha,7alpha-Dihydroxy-5beta-cholestan-26-al ⇌ 2 H+ + NADH + 3alpha,7alpha-Dihydroxy-5beta-cholestanate  (cytosol)
   Genes: KDHFCO_12640

29. 3,4-Dihydroxyphenylethyleneglycol:NAD+ oxidoreductase, EC 1.1.1.1
   NAD + 3,4-Dihydroxyphenylethyleneglycol ⇌ H+ + NADH + 3,4-Dihydroxymandelaldehyde  (cytosol)
   Genes: KDHFCO_04990 or KDHFCO_12640

30. 3,4-Dihydroxymandelaldehyde:NAD+ oxidoreductase, EC 1.2.1.3, 1.1.1.70
   H2O + NAD + 3,4-Dihydroxymandelaldehyde ⇌ 2 H+ + NADH + Dihydroxymandelic acid  (cytosol)
   Genes: KDHFCO_12640

31. 3-Methoxy-4-hydroxyphenylglycolaldehyde:NAD+ oxidoreductase, EC 1.2.1.3, 1.1.1.70
   H2O + NAD + 3-Methoxy-4-hydroxyphenylglycolaldehyde ⇌ 2 H+ + NADH + Vanillylmandelic acid  (cytosol)
   Genes: KDHFCO_12640

32. 5-Hydroxyindoleacetaldehyde:NAD+ oxidoreductase, EC 1.2.1.3, 1.1.1.70
   H2O + NAD + 5-Hydroxyindoleacetaldehyde ⇌ 2 H+ + NADH + 5-Hydroxyindoleacetate  (cytosol)
   Genes: KDHFCO_12640

33. N4-Acetylaminobutanal:NAD+ oxidoreductase, EC 1.2.1.3, 1.1.1.70
   H2O + NAD + N4-Acetylaminobutanal ⇌ 2 H+ + NADH + 4-Acetamidobutanoate  (cytosol)
   Genes: KDHFCO_12640

34. Chloroacetaldehyde:NAD+ oxidoreductase, EC 1.2.1.3, 1.1.1.70
   H2O + NAD + 2-Chloroethanal ⇌ 2 H+ + NADH + Chloroacetic acid  (cytosol)
   Genes: KDHFCO_12640

35. 3-Methylbutanol:NAD(P) oxidoreductase, EC 1.1.1.1
   NAD + Isoamyl alcohol ⇌ H+ + NADH + 3-Methylbutanal  (cytosol)
   Genes: KDHFCO_04990 or KDHFCO_12640

36. Aldehyde:NAD+ oxidoreductase, EC 1.2.1.3, 1.1.1.70
   H2O + NAD + Perillaldehyde ⇌ 2 H+ + NADH + Perillic acid  (cytosol)
   Genes: KDHFCO_12640

37. 1-hydroxymethylnaphthalene:NAD+ oxidoreductase, EC 1.1.1.1
   NAD + 1-Naphthalenemethanol ⇌ H+ + NADH + 1-Naphthaldehyde  (cytosol)
   Genes: KDHFCO_04990 or KDHFCO_12640

38. (2-naphthyl)methanol:NAD+ oxidoreductase, EC 1.1.1.1
   NAD + (2-Naphthyl)methanol ⇌ H+ + NADH + 2-Naphthaldehyde  (cytosol)
   Genes: KDHFCO_04990 or KDHFCO_12640

39. trans-Hex-2-enoyl-CoA reductase, EC 1.3.1.38
   H+ + NADPH + (2E)-Hexenoyl-CoA → NADP + Hexanoyl-CoA  (cytosol)
   Genes: KDHFCO_09250

40. Trichloroethanol:NAD+ oxidoreductase, EC 1.1.1.1
   H+ + NADH + Chloral hydrate → H2O + NAD + Trichloroethanol  (cytosol)
   Genes: KDHFCO_04990 or KDHFCO_12640

41. FACOAL140(ISO), EC 6.2.1.2, 6.2.1.3
   ATP + CoA + fa1 → PPi + AMP + fa1coa  (cytosol)
   Genes: KDHFCO_09475

42. FACOAL150(anteiso), EC 6.2.1.2, 6.2.1.3
   ATP + CoA + fa4 → PPi + AMP + fa4coa  (cytosol)
   Genes: KDHFCO_09475

43. FACOAL150(ISO), EC 6.2.1.2, 6.2.1.3
   ATP + CoA + fa3 → PPi + AMP + fa3coa  (cytosol)
   Genes: KDHFCO_09475

44. FACOAL160(ISO), EC 6.2.1.2, 6.2.1.3
   ATP + CoA + fa6 → PPi + AMP + fa6coa  (cytosol)
   Genes: KDHFCO_09475

45. FACOAL170(anteiso), EC 6.2.1.2, 6.2.1.3
   ATP + CoA + fa12 → PPi + AMP + fa12coa  (cytosol)
   Genes: KDHFCO_09475

46. FACOAL170(ISO), EC 6.2.1.2, 6.2.1.3
   ATP + CoA + fa11 → PPi + AMP + fa11coa  (cytosol)
   Genes: KDHFCO_09475

47. acyl-coenzyme A ligase, EC 6.2.1.2, 6.2.1.3
   ATP + CoA + Myristic acid → PPi + H+ + AMP + Myristoyl-CoA  (cytosol)
   Genes: KDHFCO_09475

48. rxn07575, EC 1.3.1.38
   NADPH + (2E)-Octadecenoyl-CoA → NADP + strcoa  (cytosol)
   Genes: KDHFCO_09250

49. fatty-acid-CoA ligase (decanoate transport via vectoral Co-A coupling), EC 6.2.1.2, 6.2.1.3
   ATP [cytosol] + CoA [cytosol] + H+ [extracellular space] + Decanoate [extracellular space] → PPi [cytosol] + 2 H+ [cytosol] + AMP [cytosol] + Decanoyl-CoA [cytosol]
   Genes: KDHFCO_09475

50. fatty-acid-CoA ligase (dodecanoate transport via vectoral Co-A coupling), EC 6.2.1.2, 6.2.1.3
   ATP [cytosol] + CoA [cytosol] + H+ [extracellular space] + ddca [extracellular space] → PPi [cytosol] + 2 H+ [cytosol] + AMP [cytosol] + Lauroyl-CoA [cytosol]
   Genes: KDHFCO_09475

51. fatty-acid-CoA ligase (tetradecanoate transport via vectoral Co-A coupling), EC 6.2.1.2, 6.2.1.3
   ATP [cytosol] + CoA [cytosol] + H+ [extracellular space] + Myristic acid [extracellular space] → PPi [cytosol] + 2 H+ [cytosol] + AMP [cytosol] + Myristoyl-CoA [cytosol]
   Genes: KDHFCO_09475

52. fatty-acid-CoA ligase (tetradecenoate transport via vectoral Co-A coupling), EC 6.2.1.2, 6.2.1.3
   ATP [cytosol] + CoA [cytosol] + H+ [extracellular space] + tetradecenoate [extracellular space] → PPi [cytosol] + H+ [cytosol] + AMP [cytosol] + Tetradecenoyl-CoA [cytosol]
   Genes: KDHFCO_09475

53. fatty-acid-CoA ligase (hexadecanoate transport via vectoral Co-A coupling), EC 6.2.1.2, 6.2.1.3
   ATP [cytosol] + CoA [cytosol] + H+ [extracellular space] + Palmitate [extracellular space] → PPi [cytosol] + 2 H+ [cytosol] + AMP [cytosol] + Palmitoyl-CoA [cytosol]
   Genes: KDHFCO_09475

54. fatty-acid-CoA ligase (hexadecenoate transport via vectoral Co-A coupling), EC 6.2.1.2, 6.2.1.3
   ATP [cytosol] + CoA [cytosol] + H+ [extracellular space] + hexadecenoate [extracellular space] → PPi [cytosol] + H+ [cytosol] + AMP [cytosol] + Hexadecenoyl-CoA [cytosol]
   Genes: KDHFCO_09475

55. fatty-acid-CoA ligase (octadecanoate transport via vectoral Co-A coupling), EC 6.2.1.2, 6.2.1.3
   ATP [cytosol] + CoA [cytosol] + H+ [extracellular space] + ocdca [extracellular space] → PPi [cytosol] + 2 H+ [cytosol] + AMP [cytosol] + strcoa [cytosol]
   Genes: KDHFCO_09475

56. fatty-acid-CoA ligase (octadecenoate transport via vectoral Co-A coupling), EC 6.2.1.2, 6.2.1.3
   ATP [cytosol] + CoA [cytosol] + H+ [extracellular space] + octadecenoate [extracellular space] → PPi [cytosol] + H+ [cytosol] + AMP [cytosol] + Octadecenoyl-CoA [cytosol]
   Genes: KDHFCO_09475

57. fatty-acid-CoA ligase (hexanoate transport via vectoral Co-A coupling), EC 6.2.1.2, 6.2.1.3
   ATP [cytosol] + CoA [cytosol] + H+ [extracellular space] + Hexanoate [extracellular space] → PPi [cytosol] + 2 H+ [cytosol] + AMP [cytosol] + Hexanoyl-CoA [cytosol]
   Genes: KDHFCO_09475

58. fatty-acid-CoA ligase (octanoate transport via vectoral Co-A coupling), EC 6.2.1.2, 6.2.1.3
   ATP [cytosol] + CoA [cytosol] + H+ [extracellular space] + octanoate [extracellular space] → PPi [cytosol] + 2 H+ [cytosol] + AMP [cytosol] + Octanoyl-CoA [cytosol]
   Genes: KDHFCO_09475

59. fatty-acid--CoA ligase (octadecynoate), EC 6.2.1.2, 6.2.1.3
   ATP + CoA + octadecynoate → PPi + AMP + Octadecynoyl-CoA  (cytosol)
   Genes: KDHFCO_09475

60. acyl-coenzyme A ligase, EC 6.2.1.2, 6.2.1.3
   ATP + CoA + ocdca → PPi + H+ + AMP + strcoa  (cytosol)
   Genes: KDHFCO_09475

61. acyl-coenzyme A ligase, EC 6.2.1.2, 6.2.1.3
   ATP + CoA + ddca → PPi + H+ + AMP + Lauroyl-CoA  (cytosol)
   Genes: KDHFCO_09475

62. fatty-acid--CoA ligase (decanoate), peroxisomal, EC 6.2.1.2, 6.2.1.3
   ATP + CoA + Decanoate → PPi + H+ + AMP + Decanoyl-CoA  (cytosol)
   Genes: KDHFCO_09475

63. 1-octanal dehydrogenase (NAD+), EC 1.2.1.3, 1.1.1.70
   H2O + NAD + octanal ⇌ 2 H+ + NADH + octanoate  (cytosol)
   Genes: KDHFCO_12640

64. octanoyl-CoA ligase, EC 6.2.1.2, 6.2.1.3
   ATP + CoA + octanoate → PPi + H+ + AMP + Octanoyl-CoA  (cytosol)
   Genes: KDHFCO_09475

65. fatty aldehyde dehydrogenase, EC 1.2.1.3, 1.1.1.70
   H2O + NAD + 1-Octanal ⇌ 2 H+ + NADH + octanoate  (cytosol)
   Genes: KDHFCO_12640

66. fatty-acid--CoA ligase (Iso-C16:1), EC 6.2.1.2, 6.2.1.3
   ATP + CoA + Fatty acid (Iso-C16:1) ⇌ PPi + H+ + AMP + Iso-C16:1 CoA  (cytosol)
   Genes: KDHFCO_09475

67. fatty-acid--CoA ligase (anteiso-C17:1), EC 6.2.1.2, 6.2.1.3
   ATP + CoA + Fatty acid (Anteiso-C17:1) ⇌ PPi + H+ + AMP + Anteiso-C17:1 CoA  (cytosol)
   Genes: KDHFCO_09475

68. fatty-acid--CoA ligase (Iso-C17:1), EC 6.2.1.2, 6.2.1.3
   ATP + CoA + Fatty acid (Iso-C17:1) ⇌ PPi + H+ + AMP + Iso-C17:1 CoA  (cytosol)
   Genes: KDHFCO_09475

69. fatty-acid--CoA ligase (Iso-C14:0), EC 6.2.1.2, 6.2.1.3
   ATP + CoA + fa1 → PPi + AMP + Iso-C14:0 CoA  (cytosol)
   Genes: KDHFCO_09475

70. fatty-acid--CoA ligase (anteiso-C15:0), EC 6.2.1.2, 6.2.1.3
   ATP + CoA + fa4 → PPi + AMP + Anteiso-C15:0 CoA  (cytosol)
   Genes: KDHFCO_09475

71. fatty-acid--CoA ligase (Iso-C15:0), EC 6.2.1.2, 6.2.1.3
   ATP + CoA + fa3 → PPi + AMP + Iso-C15:0 CoA  (cytosol)
   Genes: KDHFCO_09475

72. fatty-acid--CoA ligase (Iso-C16:0), EC 6.2.1.2, 6.2.1.3
   ATP + CoA + fa6 → PPi + AMP + Iso-C16:0 CoA  (cytosol)
   Genes: KDHFCO_09475

73. fatty-acid--CoA ligase (Iso-C17:0), EC 6.2.1.2, 6.2.1.3
   ATP + CoA + fa11 → PPi + AMP + Iso-C17:0 CoA  (cytosol)
   Genes: KDHFCO_09475

74. alcophosphamide:NAD+ oxidoreductase, EC 1.1.1.1
   H+ + NADH + Aldophosphamide ⇌ NAD + Alcophosphamide  (cytosol)
   Genes: KDHFCO_04990 or KDHFCO_12640

75. 2-phenyl-1,3-propanediol monocarbamate:NAD+ oxidoreductase, EC 1.1.1.1
   NAD + 2-Phenyl-1,3-propanediol monocarbamate ⇌ H+ + NADH + 3-Carbamoyl-2-phenylpropionaldehyde  (cytosol)
   Genes: KDHFCO_04990 or KDHFCO_12640

76. 4-hydroxy-5-phenyltetrahydro-1,3-oxazin-2-one:NAD+ oxidoreductase, EC 1.1.1.1
   NAD + 4-Hydroxy-5-phenyltetrahydro-1,3-oxazin-2-one ⇌ H+ + NADH + 5-Phenyl-1,3-oxazinane-2,4-dione  (cytosol)
   Genes: KDHFCO_04990 or KDHFCO_12640

77. acyl coa transferase (c18:1(c9)), EC 6.2.1.2, 6.2.1.3
   ATP + CoA + Oleate → PPi + H+ + AMP + cis-octadec-9-enoyl-coa  (cytosol)
   Genes: KDHFCO_09475

78. trans-3-Chloro-2-propene-1-ol:NAD+ oxidoreductase, EC 1.1.1.1
   NAD + trans-3-Chloro-2-propene-1-ol ⇌ H+ + NADH + 3-Chloroallyl aldehyde  (cytosol)
   Genes: KDHFCO_04990 or KDHFCO_12640

79. cis-3-Chloro-2-propene-1-ol:NAD+ oxidoreductase, EC 1.1.1.1
   NAD + cis-3-Chloro-2-propene-1-ol ⇌ H+ + NADH + cis-3-Chloroallyl aldehyde  (cytosol)
   Genes: KDHFCO_04990 or KDHFCO_12640

80. 3-Butyn-1-al:NAD+ oxidoreductase, EC 1.2.1.3, 1.1.1.70
   H2O + NAD + 3-Butyn-1-al ⇌ 2 H+ + NADH + 3-Butynoate  (cytosol)
   Genes: KDHFCO_12640

81. ALDEHYDE DEHYDROGENASE, EC 1.2.1.3, 1.1.1.70
   H2O + NAD + 2-Oxopropanal → 2 H+ + Pyruvate + NADH  (cytosol)
   Genes: KDHFCO_12640

Genes: KDHFCO_12640, KDHFCO_04990, KDHFCO_01455, KDHFCO_01865, KDHFCO_06540, KDHFCO_10675, KDHFCO_09475, KDHFCO_09250, KDHFCO_00495

Subsystem: phytol degradation